Pseudomonas_GM17_pacbio.gbk_genome_proteins_newids (pranjan77/syncom_tests): Propanoate metabolism
Organism: an organism or community that the file does not name
3 reactions and 1 gene.
The model file names no subsystems; reactions are grouped by the subsystem or pathway that their identifiers have in BiGG, VMH, KEGG or MetaCyc, so a group may be only a fragment of its pathway.

1. APAT_1
   ATP + Propionate (n-C3:0) <-> Propionyladenylate + Diphosphate  (cytosol)

2. PACPT_1
   CoA + Propionyladenylate <-> AMP + Propanoyl-CoA  (cytosol)

3. PPNDH2
   FAD + Propanoyl-CoA <-> FADH2 + Propenoyl-CoA  (cytosol)
   Genes: Pseudomonas_GM17_pacbio_PROKKA_03549